A KEGG organism pathway
Organism: Burkholderia mallei BMQ (Prokaryotes > Bacteria > Betaproteobacteria > Burkholderia)
Projected from a reference pathway through KEGG orthologs, so not all of it need apply to this organism.

## Reaction sequence 1
1) Acetyl-CoA <=> Acetyl phosphate. Acetyl-CoA + Orthophosphate <=> CoA + Acetyl phosphate (R00230, EC 2.3.1.8). Catalysed by phosphate acetyltransferase: DM76_4285.
2) Acetyl phosphate <=> Acetate. ATP + Acetate <=> ADP + Acetyl phosphate (R00315, EC 2.7.2.1). Catalysed by acetate kinase: ackA (DM76_4286).

## Reaction sequence 2 (genes listed for only part of it)
1) Acetyl-CoA => Pyruvate. Reaction R01196 or R10866. No gene is listed for this step.
2) Pyruvate => Phosphoenolpyruvate. ATP + Pyruvate + H2O <=> AMP + Phosphoenolpyruvate + Orthophosphate (R00199, EC 2.7.9.2). Catalysed by pyruvate, water dikinase: ppsA (DM76_164).
3) Phosphoenolpyruvate => Oxaloacetate. Orthophosphate + Oxaloacetate <=> H2O + Phosphoenolpyruvate + CO2 (R00345, EC 4.1.1.31). Catalysed by phosphoenolpyruvate carboxylase: DM76_2149.
4) Oxaloacetate => (S)-Malate. (S)-Malate + NAD+ <=> Oxaloacetate + NADH + H+ (R00342, EC 1.1.1.37). Catalysed by malate dehydrogenase: mdh (DM76_4024).
5) (S)-Malate <=> Fumarate. (S)-Malate <=> Fumarate + H2O (R01082, EC 4.2.1.2). Catalysed by fumarate hydratase, class I: DM76_4681; fumarate hydratase, class II: fumC (DM76_1862).
6) Fumarate <=> Succinate. Quinone + Succinate <=> Hydroquinone + Fumarate (R02164, EC 1.3.5.1). Catalysed by succinate dehydrogenase flavoprotein subunit: sdhA (DM76_4020); succinate dehydrogenase iron-sulfur subunit: DM76_4495, DM76_4019; succinate dehydrogenase cytochrome b subunit: sdhC (DM76_4022); succinate dehydrogenase membrane anchor subunit: sdhD (DM76_4021).
7) Succinate => Succinyl-CoA. ATP + Succinate + CoA <=> ADP + Orthophosphate + Succinyl-CoA (R00405, EC 6.2.1.5). Catalysed by succinyl-CoA synthetase alpha subunit: sucD (DM76_1646); succinyl-CoA synthetase beta subunit: sucC (DM76_1647).
8) Succinyl-CoA => 2-Oxoglutarate. Reaction R01197. No gene is listed for this step.
9) 2-Oxoglutarate => Isocitrate. Isocitrate + NADP+ <=> 2-Oxoglutarate + CO2 + NADPH + H+ (R00267, EC 1.1.1.42). Catalysed by isocitrate dehydrogenase: icd (DM76_1753).
10) Isocitrate => cis-Aconitate. Isocitrate <=> cis-Aconitate + H2O (R01900, EC 4.2.1.3). Catalysed by aconitate hydratase: acnA (DM76_4028).
11) cis-Aconitate => Citrate. Citrate <=> cis-Aconitate + H2O (R01325, EC 4.2.1.3). Catalysed by aconitate hydratase: acnA.
12) Citrate => (3S)-Citryl-CoA. Reaction R01322. No gene is listed for this step.
13) (3S)-Citryl-CoA => Oxaloacetate + Acetyl-CoA. Reaction R00354. No gene is listed for this step.

## Further reactions
* Acetyl-CoA => Malonyl-CoA. ATP + Acetyl-CoA + HCO3- <=> ADP + Orthophosphate + Malonyl-CoA (R00742, EC 6.4.1.2). Catalysed by acetyl-CoA carboxylase, biotin carboxylase subunit: accC (DM76_675), accC (DM76_4599); acetyl-CoA carboxylase carboxyl transferase subunit alpha: accA (DM76_276); acetyl-CoA carboxylase carboxyl transferase subunit beta: accD (DM76_3993); acetyl-CoA carboxylase biotin carboxyl carrier protein: accB (DM76_674), DM76_4600.
* Acetoacetyl-CoA => Acetyl-CoA. 2 Acetyl-CoA <=> CoA + Acetoacetyl-CoA (R00238, EC 2.3.1.9). Catalysed by acetyl-CoA C-acetyltransferase: DM76_585, DM76_1151, DM76_52, DM76_3148, DM76_3153.
* 10-Formyltetrahydrofolate => 5,10-Methenyltetrahydrofolate. 5,10-Methenyltetrahydrofolate + H2O <=> 10-Formyltetrahydrofolate + H+ (R01655, EC 3.5.4.9). Catalysed by methylenetetrahydrofolate dehydrogenase (NADP+) / methenyltetrahydrofolate cyclohydrolase: DM76_2209.
* 5,10-Methenyltetrahydrofolate => 5,10-Methylenetetrahydrofolate. 5,10-Methylenetetrahydrofolate + NADP+ <=> 5,10-Methenyltetrahydrofolate + NADPH (R01220, EC 1.5.1.5). Catalysed by methylenetetrahydrofolate dehydrogenase (NADP+) / methenyltetrahydrofolate cyclohydrolase: DM76_2209.
* 5,10-Methylenetetrahydrofolate => 5-Methyltetrahydrofolate. 5-Methyltetrahydrofolate + NAD+ <=> 5,10-Methylenetetrahydrofolate + NADH + H+ (R07168, EC 1.5.1.54). Catalysed by methylenetetrahydrofolate reductase (NADH): metF (DM76_857).
* Acetate => Acetyl-CoA. ATP + Acetate + CoA <=> AMP + Diphosphate + Acetyl-CoA (R00235, EC 6.2.1.1). Catalysed by acetyl-CoA synthetase: DM76_2759, acs (DM76_4685).

The pathway described above: Carbon fixation pathways in prokaryotes - Burkholderia mallei BMQ
KEGG pathway bmaq00720
Class: Metabolism > Energy metabolism

## Modules complete in this genome
* Phosphate acetyltransferase-acetate kinase pathway, acetyl-CoA => acetate (M00579)
